One subsystem of C_acetobutylicum (DriesClose/Validation-PaRMMoSaHN), a genome-scale metabolic model of an organism or community that the file does not name: 4 reactions and 1 gene.

1. D-glucose-6-phosphate aldose-ketose-isomerase, EC 5.3.1.9
   D-glucose-6-phosphate <-> D-fructose-6-phosphate  (cytosol)
   Genes: BCPNCO_13750

2. beta-D-Glucose 6-phosphate ketol-isomerase, EC 5.3.1.9
   beta-D-Glucose 6-phosphate <-> D-fructose-6-phosphate  (cytosol)
   Genes: BCPNCO_13750

3. alpha-D-Glucose 6-phosphate ketol-isomerase, EC 5.3.1.9
   D-glucose-6-phosphate <-> beta-D-Glucose 6-phosphate  (cytosol)
   Genes: BCPNCO_13750

4. alpha-D-Glucose 6-phosphate ketol-isomerase, EC 5.3.1.9
   6-O-phosphonato-alpha-D-glucopyranose <-> 6-O-phosphonato-beta-D-fructofuranose  (cytosol)
   Genes: BCPNCO_13750

Subsystem: D-sorbitol biosynthesis I